Transporters pathway in an organism or community that the file does not name (part 3 of 5)
Subsystem of model (BioSystemsUM/merlinv4_paper), a genome-scale metabolic model of an organism or community that the file does not name. It holds 402 reactions and 69 genes.
The model file names no subsystems; reactions are grouped by the subsystem or pathway that their identifiers have in BiGG, VMH, KEGG or MetaCyc, so a group may be only a fragment of its pathway.

- H+_H [3] + L-Histidine_C6H9N3O2 [3] <-> H+_H [9] + L-Histidine_C6H9N3O2 [9]. H++L-Histidine<=>H++L-Histidine, encoded by CRv4_Au5_s1_g1788_t1.
- H+_H [3] + L-Threonine_C4H9NO3 [3] <-> L-Threonine_C4H9NO3 [9] + H+_H [9]. H++L-Threonine<=>L-Threonine+H+, encoded by CRv4_Au5_s1_g1788_t1.
- H+_H [3] + L-Leucine_C6H13NO2 [3] <-> L-Leucine_C6H13NO2 [9] + H+_H [9]. H++L-Leucine<=>L-Leucine+H+, encoded by CRv4_Au5_s13_g4507_t1.
- L-Glutamate_C5H8NO4 [9] + H+_H [9] -> H+_H [3] + L-Glutamate_C5H8NO4 [3]. L-Glutamate+H+=>H++L-Glutamate, encoded by CRv4_Au5_s6_g12686_t1.
- H+_H [3] + L-Threonine_C4H9NO3 [3] <-> L-Threonine_C4H9NO3 [11] + H+_H [11]. H++L-Threonine<=>L-Threonine+H+, encoded by CRv4_Au5_s1_g1788_t1.
- Spermidine_C7H22N3 [3] + H+_H [11] <-> H+_H [3] + Spermidine_C7H22N3 [11]. H++Spermidine<=>Spermidine+H+, encoded by CRv4_Au5_s11_g2503_t1.
- H+_H [3] + Spermidine_C7H22N3 [3] -> Spermidine_C7H22N3 [11] + H+_H [11]. H++Spermidine=>Spermidine+H+, encoded by CRv4_Au5_s6_g13244_t1.
- H+_H [3] + L-Serine_C3H7NO3 [3] <-> L-Serine_C3H7NO3 [11] + H+_H [11]. H++L-Serine<=>L-Serine+H+, encoded by CRv4_Au5_s1_g1788_t1.
- H+_H [3] + L-Tyrosine_C9H11NO3 [3] <-> L-Tyrosine_C9H11NO3 [11] + H+_H [11]. H++L-Tyrosine<=>L-Tyrosine+H+, encoded by CRv4_Au5_s13_g4507_t1.
- H+_H [3] + Phosphate_HPO4 [3] <-> H+_H [11] + Phosphate_HPO4 [11]. H++Phosphate<=>H++Phosphate, encoded by CRv4_Au5_s16_g6787_t1.
- H+_H [3] + L-Isoleucine_C6H13NO2 [3] <-> L-Isoleucine_C6H13NO2 [11] + H+_H [11]. H++L-Isoleucine<=>L-Isoleucine+H+, encoded by CRv4_Au5_s13_g4507_t1.
- H+_H [3] + 3-(4-Hydroxyphenyl)pyruvate_C9H7O4 [3] <-> H+_H [11] + 3-(4-Hydroxyphenyl)pyruvate_C9H7O4 [11]. H++3-(4-Hydroxyphenyl)pyruvate<=>H++3-(4-Hydroxyphenyl)pyruvate, no gene assigned.
- H+_H [3] + Urate C5H4N4O3_C5H4N4O3 [3] <-> Urate C5H4N4O3_C5H4N4O3 [11] + H+_H [11]. H++UrateC5H4N4O3<=>UrateC5H4N4O3+H+, encoded by CRv4_Au5_s10_g312_t1.
- Sodium_Na [3] + H+_H [11] <-> H+_H [3] + Sodium_Na [11]. Sodium+H+<=>H++Sodium, encoded by CRv4_Au5_s16_g6479_t1.
- H+_H [3] + UDP C9H11N2O12P2_C9H11N2O12P2 [3] <-> UDP C9H11N2O12P2_C9H11N2O12P2 [8]. H++UDPC9H11N2O12P2<=>UDPC9H11N2O12P2, no gene assigned.
- H+_H [5] + Phosphate_HPO4 [5] <-> H+_H [3] + Phosphate_HPO4 [3]. H++Phosphate<=>H++Phosphate, encoded by CRv4_Au5_s16_g6787_t1.
- H+_H [5] + L-Histidine_C6H9N3O2 [5] <-> H+_H [3] + L-Histidine_C6H9N3O2 [3]. H++L-Histidine<=>H++L-Histidine, encoded by CRv4_Au5_s1_g1788_t1.
- H+_H [8] <-> H+_H [3]. H+<=>H+, no gene assigned.
- H+_H [3] + Bicarbonate_HCO3 [3] -> Bicarbonate_HCO3 [11] + H+_H [11]. H++Bicarbonate=>Bicarbonate+H+, no gene assigned.
- GMP C10H12N5O8P_C10H12N5O8P [3] <-> GMP C10H12N5O8P_C10H12N5O8P [11] + H+_H [11]. GMPC10H12N5O8P<=>GMPC10H12N5O8P+H+, no gene assigned.
- DGDP C10H12N5O10P2_C10H12N5O10P2 [3] + DGTP C10H12N5O13P3_C10H12N5O13P3 [11] <-> DGTP C10H12N5O13P3_C10H12N5O13P3 [3] + DGDP C10H12N5O10P2_C10H12N5O10P2 [11] + H+_H [11]. DGDPC10H12N5O10P2+DGTPC10H12N5O13P3<=>DGTPC10H12N5O13P3+DGDPC10H12N5O10P2+H+, encoded by CRv4_Au5_s19_g8092_t1.
- (S)-Dihydroorotate_C5H5N2O4 [3] <-> (S)-Dihydroorotate_C5H5N2O4 [11] + H+_H [11]. (S)-Dihydroorotate<=>(S)-Dihydroorotate+H+, no gene assigned.
- H+_H [3] + L-Leucine_C6H13NO2 [3] <-> H+_H [11] + L-Leucine_C6H13NO2 [11]. H++L-Leucine<=>H++L-Leucine, encoded by CRv4_Au5_s13_g4507_t1.
- D-Lactate_C3H5O3 [3] + H+_H [3] <-> D-Lactate_C3H5O3 [11] + H+_H [11]. D-Lactate+H+<=>D-Lactate+H+, no gene assigned.
- Ubiquinol-8_null [11] + 2 Ferricytochrome c C42H52FeN8O6S2_null [11] + 2 H+_H [11] -> 4 H+_H [3] + Ubiquinone-8_null [11] + 2 Ferrocytochrome c C42H53FeN8O6S2_null [11]. Ubiquinol-8+FerricytochromecC42H52FeN8O6S2+H+=>H++Ubiquinone-8+FerrocytochromecC42H53FeN8O6S2, encoded by CRv4_Au5_s1_g2006_t1.
- O2 O2_O2 [11] + 4 Ferrocytochrome c C42H53FeN8O6S2_null [11] + 8 H+_H [11] -> 4 H+_H [3] + 4 Ferricytochrome c C42H52FeN8O6S2_null [11] + 2 H2O H2O_H2O [11]. O2O2+FerrocytochromecC42H53FeN8O6S2+H+=>H++FerricytochromecC42H52FeN8O6S2+H2OH2O, encoded by CRv4_Au5_s3_g10243_t1.
- H+_H [3] + Phosphate_HPO4 [3] <-> H+_H [7] + Phosphate_HPO4 [7]. H++Phosphate<=>H++Phosphate, encoded by CRv4_Au5_s16_g6787_t1.
- H+_H [5] + Urate C5H4N4O3_C5H4N4O3 [5] <-> H+_H [3] + Urate C5H4N4O3_C5H4N4O3 [3]. H++UrateC5H4N4O3<=>H++UrateC5H4N4O3, encoded by CRv4_Au5_s10_g312_t1.
- Ammonium_NH4 [5] + H+_H [5] <-> H+_H [3] + Ammonium_NH4 [3]. Ammonium+H+<=>H++Ammonium, no gene assigned.
- H+_H [3] + Bicarbonate_HCO3 [3] -> Bicarbonate_HCO3 [9] + H+_H [9]. H++Bicarbonate=>Bicarbonate+H+, no gene assigned.
- H+_H [3] + Ammonium_NH4 [3] <-> H+_H [9] + Ammonium_NH4 [9]. H++Ammonium<=>H++Ammonium, no gene assigned.
- H+_H [9] + Diphosphate_P2HO7 [9] -> Diphosphate_P2HO7 [3]. H++Diphosphate=>Diphosphate, no gene assigned.
- H+_H [9] + Formate_CHO2 [9] -> H+_H [3] + Formate_CHO2 [3]. H++Formate=>H++Formate, encoded by CRv4_Au5_s12_g3889_t1.
- D-Lactate_C3H5O3 [3] + H+_H [3] -> D-Lactate_C3H5O3 [5] + H+_H [5]. D-Lactate+H+=>D-Lactate+H+, no gene assigned.
- H+_H [5] + Bicarbonate_HCO3 [5] -> H+_H [3] + Bicarbonate_HCO3 [3]. H++Bicarbonate=>H++Bicarbonate, no gene assigned.
- Putrescine_C4H14N2 [3] + H+_H [9] <-> H+_H [3] + Putrescine_C4H14N2 [9]. H++Putrescine<=>Putrescine+H+, encoded by CRv4_Au5_s11_g2503_t1.
- H+_H [3] + Putrescine_C4H14N2 [3] -> Putrescine_C4H14N2 [11] + H+_H [11]. H++Putrescine=>Putrescine+H+, encoded by CRv4_Au5_s6_g13244_t1.
- H+_H [3] + 5,10-Methenyltetrahydrofolate_C20H21N7O6 [3] <-> H+_H [11] + 5,10-Methenyltetrahydrofolate_C20H21N7O6 [11]. H++5,10-Methenyltetrahydrofolate<=>H++5,10-Methenyltetrahydrofolate, encoded by CRv4_Au5_s1_g1126_t1.
- H+_H [3] + 5,10-Methylenetetrahydrofolate_C20H21N7O6 [3] <-> 5,10-Methylenetetrahydrofolate_C20H21N7O6 [11] + H+_H [11]. H++5,10-Methylenetetrahydrofolate<=>5,10-Methylenetetrahydrofolate+H+, encoded by CRv4_Au5_s1_g1126_t1.
- L-Proline_C5H9NO2 [3] + H+_H [3] <-> L-Proline_C5H9NO2 [11] + H+_H [11]. L-Proline+H+<=>L-Proline+H+, encoded by CRv4_Au5_s2_g9042_t1.
- L-Proline_C5H9NO2 [3] + Sodium_Na [3] <-> L-Proline_C5H9NO2 [11] + Sodium_Na [11]. L-Proline+Sodium<=>L-Proline+Sodium, encoded by CRv4_Au5_s2_g9042_t1.
- Sodium_Na [3] + Urea CH4N2O_CH5N2O [3] <-> Sodium_Na [11] + Urea CH4N2O_CH5N2O [11]. Sodium+UreaCH4N2O<=>Sodium+UreaCH4N2O, encoded by CRv4_Au5_s17_g7115_t1.
- Sodium_Na [3] + L-Serine_C3H7NO3 [3] <-> L-Serine_C3H7NO3 [11] + Sodium_Na [11]. Sodium+L-Serine<=>L-Serine+Sodium, encoded by CRv4_Au5_s2_g9042_t1.
- Sodium_Na [3] + 2-Oxoglutarate_C5H4O5 [3] <-> 2-Oxoglutarate_C5H4O5 [11] + Sodium_Na [11]. Sodium+2-Oxoglutarate<=>2-Oxoglutarate+Sodium, no gene assigned.
- 2-Oxoglutarate_C5H4O5 [3] + Citrate_C6H5O7 [11] <-> Citrate_C6H5O7 [3] + 2-Oxoglutarate_C5H4O5 [11]. 2-Oxoglutarate+Citrate<=>Citrate+2-Oxoglutarate, encoded by CRv4_Au5_s16_g6506_t1.
- L-Malate_C4H4O5 [3] + 2-Oxoglutarate_C5H4O5 [11] <-> 2-Oxoglutarate_C5H4O5 [3] + L-Malate_C4H4O5 [11]. L-Malate+2-Oxoglutarate<=>2-Oxoglutarate+L-Malate, encoded by CRv4_Au5_s16_g6506_t1.
- Sodium_Na [3] + 2-Oxoglutarate_C5H4O5 [3] <-> 2-Oxoglutarate_C5H4O5 [9] + Sodium_Na [9]. Sodium+2-Oxoglutarate<=>2-Oxoglutarate+Sodium, no gene assigned.
- 2-Oxoglutarate_C5H4O5 [3] + L-Malate_C4H4O5 [9] <-> L-Malate_C4H4O5 [3] + 2-Oxoglutarate_C5H4O5 [9]. L-Malate+2-Oxoglutarate<=>2-Oxoglutarate+L-Malate, encoded by CRv4_Au5_s17_g7311_t1.
- L-Malate_C4H4O5 [3] + L-Glutamate_C5H8NO4 [9] -> L-Glutamate_C5H8NO4 [3] + L-Malate_C4H4O5 [9]. L-Malate+L-Glutamate=>L-Malate+L-Glutamate, encoded by CRv4_Au5_s17_g7309_t1.
- Oxaloacetate_C4H2O5 [3] + L-Malate_C4H4O5 [9] -> L-Malate_C4H4O5 [3] + Oxaloacetate_C4H2O5 [9]. L-Malate+Oxaloacetate=>L-Malate+Oxaloacetate, no gene assigned.
- L-Malate_C4H4O5 [3] + Succinate_C4H4O4 [11] <-> Succinate_C4H4O4 [3] + L-Malate_C4H4O5 [11]. L-Malate+Succinate<=>L-Malate+Succinate, no gene assigned.
- L-Malate_C4H4O5 [3] + Isocitrate_C6H5O7 [11] <-> Isocitrate_C6H5O7 [3] + L-Malate_C4H4O5 [11]. L-Malate+Isocitrate<=>Isocitrate+L-Malate, encoded by CRv4_Au5_s16_g6506_t1.
- Oxaloacetate_C4H2O5 [3] + Isocitrate_C6H5O7 [11] <-> Isocitrate_C6H5O7 [3] + Oxaloacetate_C4H2O5 [11]. Oxaloacetate+Isocitrate<=>Isocitrate+Oxaloacetate, encoded by CRv4_Au5_s16_g6506_t1.
- 2-Oxoglutarate_C5H4O5 [3] + Isocitrate_C6H5O7 [11] <-> Isocitrate_C6H5O7 [3] + 2-Oxoglutarate_C5H4O5 [11]. 2-Oxoglutarate+Isocitrate<=>Isocitrate+2-Oxoglutarate, encoded by CRv4_Au5_s16_g6506_t1.
- Oxaloacetate_C4H2O5 [3] + 2-Oxoglutarate_C5H4O5 [11] <-> 2-Oxoglutarate_C5H4O5 [3] + Oxaloacetate_C4H2O5 [11]. Oxaloacetate+2-Oxoglutarate<=>2-Oxoglutarate+Oxaloacetate, encoded by CRv4_Au5_s16_g6506_t1.
- Oxaloacetate_C4H2O5 [3] + Citrate_C6H5O7 [11] <-> Citrate_C6H5O7 [3] + Oxaloacetate_C4H2O5 [11]. Oxaloacetate+Citrate<=>Citrate+Oxaloacetate, encoded by CRv4_Au5_s16_g6506_t1.
- Citrate_C6H5O7 [3] <-> Citrate_C6H5O7 [10]. Citrate<=>Citrate, no gene assigned.
- Citrate_C6H5O7 [3] + L-Malate_C4H4O5 [11] <-> L-Malate_C4H4O5 [3] + Citrate_C6H5O7 [11]. Citrate+L-Malate<=>L-Malate+Citrate, encoded by CRv4_Au5_s16_g6506_t1.
- Citrate_C6H5O7 [3] + Isocitrate_C6H5O7 [11] <-> Isocitrate_C6H5O7 [3] + Citrate_C6H5O7 [11]. Citrate+Isocitrate<=>Isocitrate+Citrate, encoded by CRv4_Au5_s16_g6506_t1.
- Oxaloacetate_C4H2O5 [3] + L-Malate_C4H4O5 [11] <-> L-Malate_C4H4O5 [3] + Oxaloacetate_C4H2O5 [11]. Oxaloacetate+L-Malate<=>L-Malate+Oxaloacetate, encoded by CRv4_Au5_s16_g6506_t1.
- L-Malate_C4H4O5 [3] + Sodium_Na [3] <-> Sodium_Na [11] + L-Malate_C4H4O5 [11]. L-Malate+Sodium<=>Sodium+L-Malate, no gene assigned.
- ATP C10H12N5O13P3_C10H12N5O13P3 [11] + Sodium_Na [11] + H2O H2O_H2O [11] -> Sodium_Na [3] + ADP C10H12N5O10P2_C10H12N5O10P2 [11] + H+_H [11] + Phosphate_HPO4 [11]. ATPC10H12N5O13P3+Sodium+H2OH2O=>Sodium+ADPC10H12N5O10P2+H++Phosphate (EC 3.6.3.15, 3.6.3.7), encoded by CRv4_Au5_s17_g7007_t1.
- Sodium_Na [3] <-> Sodium_Na [9]. Sodium<=>Sodium, encoded by CRv4_Au5_s16_g6362_t1.
- Sodium_Na [9] + L-Glutamate_C5H8NO4 [9] -> L-Glutamate_C5H8NO4 [3] + Sodium_Na [3]. Sodium+L-Glutamate=>L-Glutamate+Sodium, encoded by CRv4_Au5_s10_g767_t1.
- Sodium_Na [5] + Sulfate_SO4 [5] <-> Sodium_Na [3] + Sulfate_SO4 [3]. Sodium+Sulfate<=>Sodium+Sulfate, encoded by CRv4_Au5_s3_g10363_t1.
- Sodium_Na [3] + L-Threonine_C4H9NO3 [3] <-> Sodium_Na [9] + L-Threonine_C4H9NO3 [9]. Sodium+L-Threonine<=>Sodium+L-Threonine, encoded by CRv4_Au5_s2_g9042_t1.
- Sodium_Na [3] + Glycine_C2H5NO2 [3] <-> Glycine_C2H5NO2 [9] + Sodium_Na [9]. Sodium+Glycine<=>Glycine+Sodium, encoded by CRv4_Au5_s2_g9042_t1.
- H+_H [3] + Glycine_C2H5NO2 [3] <-> Glycine_C2H5NO2 [9] + H+_H [9]. H++Glycine<=>Glycine+H+, encoded by CRv4_Au5_s1_g1788_t1.
- H+_H [3] + L-Aspartate_C4H6NO4 [3] <-> H+_H [9] + L-Aspartate_C4H6NO4 [9]. H++L-Aspartate<=>H++L-Aspartate, encoded by CRv4_Au5_s6_g12686_t1.
- L-Aspartate_C4H6NO4 [3] + Sodium_Na [3] <-> Sodium_Na [9] + L-Aspartate_C4H6NO4 [9]. L-Aspartate+Sodium<=>Sodium+L-Aspartate, encoded by CRv4_Au5_s10_g767_t1.
- Sodium_Na [3] + L-Serine_C3H7NO3 [3] <-> Sodium_Na [9] + L-Serine_C3H7NO3 [9]. Sodium+L-Serine<=>Sodium+L-Serine, encoded by CRv4_Au5_s2_g9042_t1.
- H2O H2O_H2O [9] + Sodium_Na [9] + ATP C10H12N5O13P3_C10H12N5O13P3 [9] -> Sodium_Na [3] + Phosphate_HPO4 [9] + ADP C10H12N5O10P2_C10H12N5O10P2 [9] + H+_H [9]. H2OH2O+Sodium+ATPC10H12N5O13P3=>Phosphate+ADPC10H12N5O10P2+H++Sodium (EC 3.6.3.15, 3.6.3.7), encoded by CRv4_Au5_s18_g8048_t1.
- H+_H [3] + Glycerol_C3H8O3 [3] <-> Glycerol_C3H8O3 [9] + H+_H [9]. H++Glycerol<=>Glycerol+H+, encoded by CRv4_Au5_s14_g5402_t1.
- D-Galactose_C6H12O6 [3] + H+_H [3] <-> H+_H [9] + D-Galactose_C6H12O6 [9]. D-Galactose+H+<=>H++D-Galactose, encoded by CRv4_Au5_s3_g11276_t1.
- L-Tryptophan_C11H12N2O2 [3] + H+_H [3] <-> L-Tryptophan_C11H12N2O2 [9] + H+_H [9]. L-Tryptophan+H+<=>L-Tryptophan+H+, encoded by CRv4_Au5_s13_g4507_t1.
- 2 Plastocyanin(Cu2+)_null [6] + Reduced ferredoxin_Fe8S8XH2 [6] + 2 H+_H [9] -> Oxidized ferredoxin_Fe8S8X [6] + 4 H+_H [6] + 2 Plastocyanin(Cu+)_null [6]. Plastocyanin(Cu2+)+Reducedferredoxin+H+=>Oxidizedferredoxin+H++Plastocyanin(Cu+), encoded by CRv4_Au5_s14_g5591_t1.
- UMP C9H11N2O9P_C9H11N2O9P [3] <-> H+_H [9] + UMP C9H11N2O9P_C9H11N2O9P [9]. UMPC9H11N2O9P<=>H++UMPC9H11N2O9P, no gene assigned.
- H+_H [3] + 5,10-Methenyltetrahydrofolate_C20H21N7O6 [3] <-> H+_H [9] + 5,10-Methenyltetrahydrofolate_C20H21N7O6 [9]. H++5,10-Methenyltetrahydrofolate<=>H++5,10-Methenyltetrahydrofolate, encoded by CRv4_Au5_s6_g13617_t1.
- UDPgalactose_C15H22N2O17P2 [3] + UMP C9H11N2O9P_C9H11N2O9P [9] <-> UMP C9H11N2O9P_C9H11N2O9P [3] + UDPgalactose_C15H22N2O17P2 [9]. UDPgalactose+UMPC9H11N2O9P<=>UDPgalactose+UMPC9H11N2O9P, encoded by CRv4_Au5_s1_g1611_t1.
- Sodium_Na [3] + Phosphate_HPO4 [3] <-> Sodium_Na [11] + Phosphate_HPO4 [11]. Sodium+Phosphate<=>Sodium+Phosphate, encoded by CRv4_Au5_s1_g2299_t1.
- Sodium_Na [3] + Sulfate_SO4 [3] <-> Sulfate_SO4 [11] + Sodium_Na [11]. Sodium+Sulfate<=>Sulfate+Sodium, encoded by CRv4_Au5_s10_g542_t1.
- Phosphate_HPO4 [3] <-> Phosphate_HPO4 [11]. Phosphate<=>Phosphate, encoded by CRv4_Au5_s3_g10596_t1.
- L-Malate_C4H4O5 [3] + Sodium_Na [3] <-> Sodium_Na [9] + L-Malate_C4H4O5 [9]. L-Malate+Sodium<=>Sodium+L-Malate, no gene assigned.
- Phosphate_HPO4 [9] + Sodium_Na [9] -> Sodium_Na [3] + Phosphate_HPO4 [3]. Phosphate+Sodium=>Sodium+Phosphate, encoded by CRv4_Au5_s12_g2868_t1.
- Sodium_Na [5] + Urea CH4N2O_CH5N2O [5] <-> Sodium_Na [3] + Urea CH4N2O_CH5N2O [3]. Sodium+UreaCH4N2O<=>Sodium+UreaCH4N2O, encoded by CRv4_Au5_s17_g7115_t1.
- D-Glucose 1-phosphate_C6H11O9P [3] + Phosphate_HPO4 [9] <-> Phosphate_HPO4 [3] + D-Glucose 1-phosphate_C6H11O9P [9]. Phosphate+D-Glucose1-phosphate<=>D-Glucose1-phosphate+Phosphate, encoded by CRv4_Au5_s14_g5515_t1.
- 3-Phospho-D-glycerate_C3H4O7P [3] + Phosphate_HPO4 [9] <-> Phosphate_HPO4 [3] + 3-Phospho-D-glycerate_C3H4O7P [9]. Phosphate+3-Phospho-D-glycerate<=>Phosphate+3-Phospho-D-glycerate, encoded by CRv4_Au5_s14_g5515_t1.
- Glyceraldehyde 3-phosphate_C3H5O6P [3] + Phosphate_HPO4 [9] <-> Phosphate_HPO4 [3] + Glyceraldehyde 3-phosphate_C3H5O6P [9]. Phosphate+Glyceraldehyde3-phosphate<=>Glyceraldehyde3-phosphate+Phosphate, encoded by CRv4_Au5_s14_g5515_t1.
- Phosphate_HPO4 [12] <-> Phosphate_HPO4 [3]. Phosphate<=>Phosphate, encoded by CRv4_Au5_s3_g10596_t1.
- Dihydroxyacetone phosphate_C3H5O6P [3] + Phosphate_HPO4 [9] <-> Phosphate_HPO4 [3] + Dihydroxyacetone phosphate_C3H5O6P [9]. Phosphate+Dihydroxyacetonephosphate<=>Dihydroxyacetonephosphate+Phosphate, encoded by CRv4_Au5_s14_g5515_t1.
- Phosphoenolpyruvate_C3H2O6P [3] + Phosphate_HPO4 [9] -> Phosphate_HPO4 [3] + Phosphoenolpyruvate_C3H2O6P [9]. Phosphate+Phosphoenolpyruvate=>Phosphoenolpyruvate+Phosphate, encoded by CRv4_Au5_s2_g8924_t1.
- Sulfate_SO4 [3] <-> Sulfate_SO4 [12]. Sulfate<=>Sulfate, no gene assigned.
- H+_H [5] + Sulfate_SO4 [5] <-> H+_H [3] + Sulfate_SO4 [3]. H++Sulfate<=>H++Sulfate, encoded by CRv4_Au5_s17_g7510_t1.
- H+_H [3] + Nicotinamide adenine dinucleotide - reduced_C21H27N7O14P2 [3] <-> H+_H [10] + Nicotinamide adenine dinucleotide - reduced_C21H27N7O14P2 [10]. H++Nicotinamideadeninedinucleotide-reduced<=>H++Nicotinamideadeninedinucleotide-reduced, no gene assigned.
- 5,10-Methenyltetrahydrofolate_C20H21N7O6 [3] <-> H+_H [10] + 5,10-Methenyltetrahydrofolate_C20H21N7O6 [10]. 5,10-Methenyltetrahydrofolate<=>H++5,10-Methenyltetrahydrofolate, encoded by CRv4_Au5_s1_g1126_t1.
- H+_H [3] + 4-Aminobutanoate_C4H9NO2 [3] -> 4-Aminobutanoate_C4H9NO2 [9] + H+_H [9]. H++4-Aminobutanoate=>4-Aminobutanoate+H+, encoded by CRv4_Au5_s4_g11803_t1.
- 4-Aminobutanoate_C4H9NO2 [3] <-> 4-Aminobutanoate_C4H9NO2 [9]. 4-Aminobutanoate<=>4-Aminobutanoate, no gene assigned.
- 5-Formyltetrahydrofolate_C20H21N7O7 [5] + H+_H [5] <-> 5-Formyltetrahydrofolate_C20H21N7O7 [3] + H+_H [3]. 5-Formyltetrahydrofolate+H+<=>5-Formyltetrahydrofolate+H+, encoded by CRv4_Au5_s1_g1126_t1.
- H+_H [3] + 4-Aminobutanoate_C4H9NO2 [3] -> 4-Aminobutanoate_C4H9NO2 [11] + H+_H [11]. H++4-Aminobutanoate=>4-Aminobutanoate+H+, encoded by CRv4_Au5_s4_g11803_t1.
- Succinate_C4H4O4 [3] + Fumarate_C4H2O4 [9] <-> Fumarate_C4H2O4 [3] + Succinate_C4H4O4 [9]. Fumarate+Succinate<=>Fumarate+Succinate, no gene assigned.
- Succinate_C4H4O4 [3] + Fumarate_C4H2O4 [11] <-> Fumarate_C4H2O4 [3] + Succinate_C4H4O4 [11]. Fumarate+Succinate<=>Fumarate+Succinate, encoded by CRv4_Au5_s6_g12602_t1.
- Succinate_C4H4O4 [5] <-> Succinate_C4H4O4 [3]. Succinate<=>Succinate, no gene assigned.
- Ammonium_NH4 [3] <-> Ammonium_NH4 [10]. Ammonium<=>Ammonium, encoded by CRv4_Au5_s13_g4462_t1.
- Ammonium_NH4 [3] <-> Ammonium_NH4 [12]. Ammonium<=>Ammonium, no gene assigned.
- UDPglucose_C15H22N2O17P2 [3] + UDP C9H11N2O12P2_C9H11N2O12P2 [9] <-> UDP C9H11N2O12P2_C9H11N2O12P2 [3] + UDPglucose_C15H22N2O17P2 [9]. UDPC9H11N2O12P2+UDPglucose<=>UDPglucose+UDPC9H11N2O12P2, encoded by CRv4_Au5_s1_g1611_t1.
- UDP C9H11N2O12P2_C9H11N2O12P2 [3] <-> UDP C9H11N2O12P2_C9H11N2O12P2 [11]. UDPC9H11N2O12P2<=>UDPC9H11N2O12P2, no gene assigned.
- UDP C9H11N2O12P2_C9H11N2O12P2 [3] <-> UDP C9H11N2O12P2_C9H11N2O12P2 [12]. UDPC9H11N2O12P2<=>UDPC9H11N2O12P2, no gene assigned.
- 1-Phosphatidyl-D-myo-inositol (1-(11Z)-octadecenoyl,2-hexadecanoyl, 18:1(11Z)/16:0)_C43H81O13P [3] + ATP C10H12N5O13P3_C10H12N5O13P3 [3] + H2O H2O_H2O [3] -> H+_H [3] + Phosphate_HPO4 [3] + ADP C10H12N5O10P2_C10H12N5O10P2 [3] + 1-Phosphatidyl-D-myo-inositol (1-(11Z)-octadecenoyl,2-hexadecanoyl, 18:1(11Z)/16:0)_C43H81O13P [5]. 1-Phosphatidyl-D-myo-inositol(1-(11Z)-octadecenoyl,2-hexadecanoyl,18:1(11Z)/16:0)+ATPC10H12N5O13P3+H2OH2O=>1-Phosphatidyl-D-myo-inositol(1-(11Z)-octadecenoyl,2-hexadecanoyl,18:1(11Z)/16:0)+H++Phosphate+ADPC10H12N5O10P2, encoded by CRv4_Au5_s12_g3783_t1.
- Citalopram_C20H22FN2O [5] <-> Citalopram_C20H22FN2O [3]. Citalopram<=>Citalopram, no gene assigned.
- UTP C9H11N2O15P3_C9H11N2O15P3 [3] <-> UTP C9H11N2O15P3_C9H11N2O15P3 [11]. UTPC9H11N2O15P3<=>UTPC9H11N2O15P3, no gene assigned.
- ATP C10H12N5O13P3_C10H12N5O13P3 [3] + Phosphatidylethanolamine (18:1(11Z)/18:1(9Z))_C41H78NO8P [3] + H2O H2O_H2O [3] -> H+_H [3] + Phosphate_HPO4 [3] + ADP C10H12N5O10P2_C10H12N5O10P2 [3] + Phosphatidylethanolamine (18:1(11Z)/18:1(9Z))_C41H78NO8P [5]. ATPC10H12N5O13P3+Phosphatidylethanolamine(18:1(11Z)/18:1(9Z))+H2OH2O=>H++Phosphatidylethanolamine(18:1(11Z)/18:1(9Z))+Phosphate+ADPC10H12N5O10P2, encoded by CRv4_Au5_s12_g3783_t1.
- Farnesyl diphosphate_C15H25O7P2 [9] <-> Farnesyl diphosphate_C15H25O7P2 [3]. Farnesyldiphosphate<=>Farnesyldiphosphate, no gene assigned.
- Farnesyl diphosphate_C15H25O7P2 [3] <-> Farnesyl diphosphate_C15H25O7P2 [11]. Farnesyldiphosphate<=>Farnesyldiphosphate, no gene assigned.
- Reduced glutathione_C10H15N3O6S [9] <-> Reduced glutathione_C10H15N3O6S [6]. Reducedglutathione<=>Reducedglutathione, no gene assigned.
- O2 O2_O2 [5] <-> O2 O2_O2 [3]. O2O2<=>O2O2, no gene assigned.
- Phosphatidylglycerophosphate (1-(9Z)-octadecenoyl,2-hexadecanoyl, 18:1(9Z)/16:0)_C40H78O13P2 [3] + ATP C10H12N5O13P3_C10H12N5O13P3 [3] + H2O H2O_H2O [3] -> H+_H [3] + Phosphate_HPO4 [3] + ADP C10H12N5O10P2_C10H12N5O10P2 [3] + Phosphatidylglycerophosphate (1-(9Z)-octadecenoyl,2-hexadecanoyl, 18:1(9Z)/16:0)_C40H78O13P2 [5]. Phosphatidylglycerophosphate(1-(9Z)-octadecenoyl,2-hexadecanoyl,18:1(9Z)/16:0)+ATPC10H12N5O13P3+H2OH2O=>H++Phosphatidylglycerophosphate(1-(9Z)-octadecenoyl,2-hexadecanoyl,18:1(9Z)/16:0)+Phosphate+ADPC10H12N5O10P2, encoded by CRv4_Au5_s12_g3783_t1.
- Hexadecenoate (n-C16:1)_C16H29O2 [9] <-> Hexadecenoate (n-C16:1)_C16H29O2 [3]. Hexadecenoate(n-C16:1)<=>Hexadecenoate(n-C16:1), no gene assigned.
- O2 O2_O2 [9] <-> O2 O2_O2 [6]. O2O2<=>O2O2, no gene assigned.
- S-Adenosylmethioninamine_C14H24N6O3S [3] <-> S-Adenosylmethioninamine_C14H24N6O3S [11]. S-Adenosylmethioninamine<=>S-Adenosylmethioninamine, no gene assigned.
- S-Adenosylmethioninamine_C14H24N6O3S [3] <-> S-Adenosylmethioninamine_C14H24N6O3S [9]. S-Adenosylmethioninamine<=>S-Adenosylmethioninamine, no gene assigned.
- ATP C10H12N5O13P3_C10H12N5O13P3 [3] + H2O H2O_H2O [3] + Phosphatidylethanolamine (18:0/18:2(9Z,12Z))_C41H78NO8P [3] -> H+_H [3] + Phosphate_HPO4 [3] + ADP C10H12N5O10P2_C10H12N5O10P2 [3] + Phosphatidylethanolamine (18:0/18:2(9Z,12Z))_C41H78NO8P [5]. ATPC10H12N5O13P3+H2OH2O+Phosphatidylethanolamine(18:0/18:2(9Z,12Z))=>H++Phosphatidylethanolamine(18:0/18:2(9Z,12Z))+Phosphate+ADPC10H12N5O10P2, encoded by CRv4_Au5_s12_g3783_t1.
- Hydrogen_H2 [3] <-> Hydrogen_H2 [9]. Hydrogen<=>Hydrogen, no gene assigned.
- O2 O2_O2 [3] <-> O2 O2_O2 [9]. O2O2<=>O2O2, no gene assigned.
- Hydrogen_H2 [3] -> Hydrogen_H2 [5]. Hydrogen=>Hydrogen, no gene assigned.
- Hydrogen_H2 [3] <-> Hydrogen_H2 [11]. Hydrogen<=>Hydrogen, no gene assigned.
- Glycerol 3-phosphate_C3H7O6P [9] -> Glycerol 3-phosphate_C3H7O6P [3]. Glycerol3-phosphate=>Glycerol3-phosphate, encoded by CRv4_Au5_s12_g3133_t1.
- O-Acetyl-L-serine_C5H9NO4 [11] -> O-Acetyl-L-serine_C5H9NO4 [3]. O-Acetyl-L-serine=>O-Acetyl-L-serine, encoded by CRv4_Au5_s12_g3233_t1.
- Phytyl diphosphate_null [9] <-> Phytyl diphosphate_null [6]. Phytyldiphosphate<=>Phytyldiphosphate, no gene assigned.
- Allantoin_C4H5N4O3 [5] <-> Allantoin_C4H5N4O3 [3]. Allantoin<=>Allantoin, no gene assigned.
- DCTP C9H12N3O13P3_C9H12N3O13P3 [3] + DCDP C9H12N3O10P2_C9H12N3O10P2 [11] <-> DCDP C9H12N3O10P2_C9H12N3O10P2 [3] + DCTP C9H12N3O13P3_C9H12N3O13P3 [11]. DCTPC9H12N3O13P3+DCDPC9H12N3O10P2<=>DCDPC9H12N3O10P2+DCTPC9H12N3O13P3, encoded by CRv4_Au5_s19_g8092_t1.
- O-Acetyl-L-serine_C5H9NO4 [9] -> O-Acetyl-L-serine_C5H9NO4 [3]. O-Acetyl-L-serine=>O-Acetyl-L-serine, encoded by CRv4_Au5_s12_g3233_t1.
- Nitrite_NO2 [3] <-> Nitrite_NO2 [9]. Nitrite<=>Nitrite, encoded by CRv4_Au5_s2_g9015_t2.
- Flavin adenine dinucleotide oxidized_C27H31N9O15P2 [3] <-> Flavin adenine dinucleotide oxidized_C27H31N9O15P2 [10]. Flavinadeninedinucleotideoxidized<=>Flavinadeninedinucleotideoxidized, no gene assigned.
- Phosphatidylethanolamine (18:1(11Z)/18:4(5Z,9Z,12Z,15Z))_C41H72NO8P [3] + ATP C10H12N5O13P3_C10H12N5O13P3 [3] + H2O H2O_H2O [3] -> H+_H [3] + Phosphate_HPO4 [3] + ADP C10H12N5O10P2_C10H12N5O10P2 [3] + Phosphatidylethanolamine (18:1(11Z)/18:4(5Z,9Z,12Z,15Z))_C41H72NO8P [5]. Phosphatidylethanolamine(18:1(11Z)/18:4(5Z,9Z,12Z,15Z))+ATPC10H12N5O13P3+H2OH2O=>H++Phosphatidylethanolamine(18:1(11Z)/18:4(5Z,9Z,12Z,15Z))+Phosphate+ADPC10H12N5O10P2, encoded by CRv4_Au5_s12_g3783_t1.
- ATP C10H12N5O13P3_C10H12N5O13P3 [3] + Phosphatidylglycerophosphate (1-(11Z)-octadecenoyl,2-hexadecanoyl, 18:1(11Z)/16:0)_C40H78O13P2 [3] + H2O H2O_H2O [3] -> H+_H [3] + Phosphate_HPO4 [3] + ADP C10H12N5O10P2_C10H12N5O10P2 [3] + Phosphatidylglycerophosphate (1-(11Z)-octadecenoyl,2-hexadecanoyl, 18:1(11Z)/16:0)_C40H78O13P2 [5]. ATPC10H12N5O13P3+Phosphatidylglycerophosphate(1-(11Z)-octadecenoyl,2-hexadecanoyl,18:1(11Z)/16:0)+H2OH2O=>H++Phosphatidylglycerophosphate(1-(11Z)-octadecenoyl,2-hexadecanoyl,18:1(11Z)/16:0)+Phosphate+ADPC10H12N5O10P2, encoded by CRv4_Au5_s12_g3783_t1.
- Flavin adenine dinucleotide oxidized_C27H31N9O15P2 [3] <-> Flavin adenine dinucleotide oxidized_C27H31N9O15P2 [11]. Flavinadeninedinucleotideoxidized<=>Flavinadeninedinucleotideoxidized, no gene assigned.
- Flavin adenine dinucleotide oxidized_C27H31N9O15P2 [3] <-> Flavin adenine dinucleotide oxidized_C27H31N9O15P2 [9]. Flavinadeninedinucleotideoxidized<=>Flavinadeninedinucleotideoxidized, no gene assigned.
- Riboflavin C17H20N4O6_C17H19N4O6 [3] <-> Riboflavin C17H20N4O6_C17H19N4O6 [9]. RiboflavinC17H20N4O6<=>RiboflavinC17H20N4O6, no gene assigned.
- Propanoyl-CoA_C24H36N7O17P3S [3] <-> Propanoyl-CoA_C24H36N7O17P3S [9]. Propanoyl-CoA<=>Propanoyl-CoA, no gene assigned.
- ATP C10H12N5O13P3_C10H12N5O13P3 [3] + H2O H2O_H2O [3] + Butanoyl-CoA_C25H38N7O17P3S [10] -> H+_H [3] + Butanoyl-CoA_C25H38N7O17P3S [3] + Phosphate_HPO4 [3] + ADP C10H12N5O10P2_C10H12N5O10P2 [3]. ATPC10H12N5O13P3+H2OH2O+Butanoyl-CoA=>H++Butanoyl-CoA+Phosphate+ADPC10H12N5O10P2, no gene assigned.
- Butanoyl-CoA_C25H38N7O17P3S [3] <-> Butanoyl-CoA_C25H38N7O17P3S [11]. Butanoyl-CoA<=>Butanoyl-CoA, no gene assigned.
- Propanoyl-CoA_C24H36N7O17P3S [3] <-> Propanoyl-CoA_C24H36N7O17P3S [11]. Propanoyl-CoA<=>Propanoyl-CoA, no gene assigned.
- Acetoacetate_C4H5O3 [3] <-> Acetoacetate_C4H5O3 [11]. Acetoacetate<=>Acetoacetate, no gene assigned.
- Ornithine_C5H13N2O2 [5] <-> Ornithine_C5H13N2O2 [3]. Ornithine<=>Ornithine, no gene assigned.
- Ornithine_C5H13N2O2 [3] + L-Arginine_C6H15N4O2 [11] <-> L-Arginine_C6H15N4O2 [3] + Ornithine_C5H13N2O2 [11]. Ornithine+L-Arginine<=>L-Arginine+Ornithine, encoded by CRv4_Au5_s20_g8200_t1.
- L-Arginine_C6H15N4O2 [3] <-> L-Arginine_C6H15N4O2 [11]. L-Arginine<=>L-Arginine, no gene assigned.
- L-Arginine_C6H15N4O2 [5] <-> L-Arginine_C6H15N4O2 [3]. L-Arginine<=>L-Arginine, no gene assigned.
- Acetoacetate_C4H5O3 [3] <-> Acetoacetate_C4H5O3 [10]. Acetoacetate<=>Acetoacetate, no gene assigned.
- Sulfoquinovosyldiacylglycerol (1-(9Z)-octadecenoyl,2-hexadecanoyl, 18:1(9Z)/16:0)_C43H79O12S [9] <-> Sulfoquinovosyldiacylglycerol (1-(9Z)-octadecenoyl,2-hexadecanoyl, 18:1(9Z)/16:0)_C43H79O12S [3]. Sulfoquinovosyldiacylglycerol(1-(9Z)-octadecenoyl,2-hexadecanoyl,18:1(9Z)/16:0)<=>Sulfoquinovosyldiacylglycerol(1-(9Z)-octadecenoyl,2-hexadecanoyl,18:1(9Z)/16:0), no gene assigned.
- ATP C10H12N5O13P3_C10H12N5O13P3 [3] + H2O H2O_H2O [3] + Phosphatidylethanolamine (18:0/18:3(5Z,9Z,12Z))_C41H76NO8P [3] -> H+_H [3] + Phosphate_HPO4 [3] + ADP C10H12N5O10P2_C10H12N5O10P2 [3] + Phosphatidylethanolamine (18:0/18:3(5Z,9Z,12Z))_C41H76NO8P [5]. ATPC10H12N5O13P3+H2OH2O+Phosphatidylethanolamine(18:0/18:3(5Z,9Z,12Z))=>H++Phosphatidylethanolamine(18:0/18:3(5Z,9Z,12Z))+Phosphate+ADPC10H12N5O10P2, encoded by CRv4_Au5_s12_g3783_t1.
- Ethanol_C2H6O [3] -> Ethanol_C2H6O [5]. Ethanol=>Ethanol, no gene assigned.
- H2O H2O_H2O [3] + GTP C10H12N5O14P3_C10H12N5O14P3 [3] + Fe2+ mitochondria_Fe [5] -> GDP C10H12N5O11P2_C10H12N5O11P2 [3] + H+_H [3] + Phosphate_HPO4 [3] + Fe2+ mitochondria_Fe [3]. H2OH2O+GTPC10H12N5O14P3+Fe2+mitochondria=>GDPC10H12N5O11P2+H++Phosphate+Fe2+mitochondria, encoded by CRv4_Au5_s1_g2332_t1.
- Fe2+ mitochondria_Fe [3] -> Fe2+ mitochondria_Fe [9]. Fe2+mitochondria=>Fe2+mitochondria, encoded by CRv4_Au5_s7_g14534_t1.
- Phosphatidylglycerol (1-(11Z)-octadecenoyl,2-hexadecanoyl, 18:1(11Z)/16:0)_C40H77O10P [3] + ATP C10H12N5O13P3_C10H12N5O13P3 [3] + H2O H2O_H2O [3] -> H+_H [3] + Phosphate_HPO4 [3] + ADP C10H12N5O10P2_C10H12N5O10P2 [3] + Phosphatidylglycerol (1-(11Z)-octadecenoyl,2-hexadecanoyl, 18:1(11Z)/16:0)_C40H77O10P [5]. Phosphatidylglycerol(1-(11Z)-octadecenoyl,2-hexadecanoyl,18:1(11Z)/16:0)+ATPC10H12N5O13P3+H2OH2O=>H++Phosphate+Phosphatidylglycerol(1-(11Z)-octadecenoyl,2-hexadecanoyl,18:1(11Z)/16:0)+ADPC10H12N5O10P2, encoded by CRv4_Au5_s12_g3783_t1.
- Hexadecanoate (n-C16:0)_C16H31O2 [9] <-> Hexadecanoate (n-C16:0)_C16H31O2 [3]. Hexadecanoate(n-C16:0)<=>Hexadecanoate(n-C16:0), no gene assigned.
- ATP C10H12N5O13P3_C10H12N5O13P3 [3] + Phosphatidylethanolamine (18:0/18:4(5Z,9Z,12Z,15Z))_C41H74NO8P [3] + H2O H2O_H2O [3] -> H+_H [3] + Phosphate_HPO4 [3] + ADP C10H12N5O10P2_C10H12N5O10P2 [3] + Phosphatidylethanolamine (18:0/18:4(5Z,9Z,12Z,15Z))_C41H74NO8P [5]. ATPC10H12N5O13P3+Phosphatidylethanolamine(18:0/18:4(5Z,9Z,12Z,15Z))+H2OH2O=>H++Phosphate+ADPC10H12N5O10P2+Phosphatidylethanolamine(18:0/18:4(5Z,9Z,12Z,15Z)), encoded by CRv4_Au5_s12_g3783_t1.
- Magnesium_Mg [3] <-> Magnesium_Mg [5]. Magnesium<=>Magnesium, encoded by CRv4_Au5_s13_g4356_t1.
- Hypoxanthine_C5H4N4O [5] <-> Hypoxanthine_C5H4N4O [3]. Hypoxanthine<=>Hypoxanthine, no gene assigned.
- Photon (380 to 750 nm, visible spectrum)_null [5] -> 0.00912663 Photon (281 to 306 nm, UVB)_null [3] + 0.209677 Photon (451 to 526 nm, blue/green)_null [4] + 0.072898 Photon (659 to 684 nm, red)_null [6] + 0.224062 Photon (378 to 482 nm, violet/blue)_null [6] + 0.107054 Photon (406 to 454 nm, indigo/blue)_null [6] + 0.0843155 Photon (662 to 691 nm, red)_null [6] + 0.133592 Photon (417 to 472 nm, indigo/blue)_null [9] + 0.171752 Photon (608 to 666 nm, orange/red)_null [9]. Photon(380to750nm,visiblespectrum)=>Photon(659to684nm,red)+Photon(281to306nm,UVB)+Photon(417to472nm,indigo/blue)+Photon(378to482nm,violet/blue)+Photon(406to454nm,indigo/blue)+Photon(608to666nm,orange/red)+Photon(451to526nm,blue/green)+Photon(662to691nm,red), no gene assigned.
- Chlorophyll a_null [9] <-> Chlorophyll a_null [6]. Chlorophylla<=>Chlorophylla, no gene assigned.
- Acetamide_C2H6NO [5] <-> Acetamide_C2H6NO [3]. Acetamide<=>Acetamide, no gene assigned.
- IMP C10H11N4O8P_C10H11N4O8P [3] <-> IMP C10H11N4O8P_C10H11N4O8P [9]. IMPC10H11N4O8P<=>IMPC10H11N4O8P, no gene assigned.
- Pyruvate_C3H3O3 [3] <-> Pyruvate_C3H3O3 [7]. Pyruvate<=>Pyruvate, no gene assigned.
- Pyruvate_C3H3O3 [3] <-> Pyruvate_C3H3O3 [11]. Pyruvate<=>Pyruvate, no gene assigned.
- Pyruvate_C3H3O3 [3] <-> Pyruvate_C3H3O3 [9]. Pyruvate<=>Pyruvate, no gene assigned.
- 3-Carboxy-3-hydroxy-4-methylpentanoate_C7H10O5 [3] <-> 3-Carboxy-3-hydroxy-4-methylpentanoate_C7H10O5 [9]. 3-Carboxy-3-hydroxy-4-methylpentanoate<=>3-Carboxy-3-hydroxy-4-methylpentanoate, no gene assigned.
- Reduced ferredoxin_Fe8S8XH2 [6] + Nicotinamide adenine dinucleotide phosphate_C21H25N7O17P3 [9] -> Oxidized ferredoxin_Fe8S8X [6] + H+_H [9] + Nicotinamide adenine dinucleotide phosphate - reduced_C21H26N7O17P3 [9]. Reducedferredoxin+Nicotinamideadeninedinucleotidephosphate=>Oxidizedferredoxin+H++Nicotinamideadeninedinucleotidephosphate-reduced, encoded by CRv4_Au5_s11_g2609_t1.
- Oxaloacetate_C4H2O5 [3] <-> Oxaloacetate_C4H2O5 [7]. Oxaloacetate<=>Oxaloacetate (EC 5.3.2.2), no gene assigned.
- 3-Phospho-D-glycerate_C3H4O7P [10] <-> 3-Phospho-D-glycerate_C3H4O7P [3]. 3-Phospho-D-glycerate<=>3-Phospho-D-glycerate, no gene assigned.
- Adenosine_C10H13N5O4 [3] <-> Adenosine_C10H13N5O4 [11]. Adenosine<=>Adenosine, encoded by CRv4_Au5_s1_g2400_t1.
- ATP C10H12N5O13P3_C10H12N5O13P3 [3] + H2O H2O_H2O [3] + Phosphatidylglycerol (1-(9Z)-octadecenoyl,2-hexadecanoyl, 18:1(9Z)/16:0)_C40H77O10P [3] -> H+_H [3] + Phosphate_HPO4 [3] + ADP C10H12N5O10P2_C10H12N5O10P2 [3] + Phosphatidylglycerol (1-(9Z)-octadecenoyl,2-hexadecanoyl, 18:1(9Z)/16:0)_C40H77O10P [5]. ATPC10H12N5O13P3+H2OH2O+Phosphatidylglycerol(1-(9Z)-octadecenoyl,2-hexadecanoyl,18:1(9Z)/16:0)=>H++Phosphatidylglycerol(1-(9Z)-octadecenoyl,2-hexadecanoyl,18:1(9Z)/16:0)+Phosphate+ADPC10H12N5O10P2, encoded by CRv4_Au5_s12_g3783_t1.
- 1-Aminocyclopropane-1-carboxylate_C4H7NO2 [3] <-> 1-Aminocyclopropane-1-carboxylate_C4H7NO2 [9]. 1-Aminocyclopropane-1-carboxylate<=>1-Aminocyclopropane-1-carboxylate, no gene assigned.
- 1-Aminocyclopropane-1-carboxylate_C4H7NO2 [3] <-> 1-Aminocyclopropane-1-carboxylate_C4H7NO2 [11]. 1-Aminocyclopropane-1-carboxylate<=>1-Aminocyclopropane-1-carboxylate, no gene assigned.